Sphingolipid metabolism in Bacillus cereus BDRD ST196
Subsystem of AGORA2 Bacillus cereus BDRD ST196, a genome-scale metabolic model of Bacillus cereus BDRD ST196, version 2.01. It holds 6 reactions and 11 genes.

reaction | equation | compartment | EC | gene rule | PMID
AGAGGCERH: N-Acetyl-D-galactosaminyl-(N-acetylneuraminyl)-D-galactosyl-D-glucosylceramide Hydrolase | N-Acetyl-D-galactosaminyl-1,4-beta-N-acetylneuraminyl-2,3-alpha-D- galactosyl-1,4-beta-D-glucosylceramide + H2O ⇌ N-acetylneuraminate + GA2 | cytosol | - | BCERE0014_RS13675 or BCERE0014_RS04300 or BCERE0014_RS17305 | -
DGALGCH: (N-Acetylneuraminyl)-D-galactosyl-D-glucosylceramide hydrolase | beta-D-Galactosyl-1,4-beta-D-glucosylceramide + N-acetylneuraminate ⇌ alpha-N-acetylneuraminosyl-(2->3)-beta-D-galactosyl-(1->4)-beta-D-glucosylceramide(1-) + H2O | cytosol | - | BCERE0014_RS13675 or BCERE0014_RS04300 or BCERE0014_RS17305 | -
BGBGCGH: beta-D-Galactosyl-1,4-beta-D-glucosylceramide galactohydrolase | beta-D-Galactosyl-1,4-beta-D-glucosylceramide + H2O ⇌ D-Galactose + D-glucosyl-N-acylsphingosine | cytosol | - | BCERE0014_RS01350 or BCERE0014_RS25800 | -
BGSLGCGH: beta-D-Galactosyl-1,4-beta-D-glucosylceramide galactohydrolase | beta-D-Galactosyl-1,4-beta-D-glucosylceramide + H2O ⇌ beta D-Galactose + D-glucosyl-N-acylsphingosine | cytosol | - | BCERE0014_RS01350 or BCERE0014_RS25800 | -
HMR_0795: Sphingomyelin Phosphodiesterase | H2O + sphingomyelin betaine → choline phosphate(1-) + N-acylsphingosine + H+ | cytosol | 3.1.4.12 | BCERE0014_RS15950 or BCERE0014_RS11885 or WP_012261434.1 or WP_033709403.1 or BCERE0014_RS18415 or WP_002032306.1 | -
NEU21: Sialidase, Cytosol (Neu2) | N-acetylneuraminosyl-D-galactosyl-N-acetyl-D-galactosaminyl-(N-acetylneuraminosyl)-D-galactosyl-D-glucosylceramide dianion + H2O → N-acetylneuraminate + ganglioside GM1 | cytosol | - | BCERE0014_RS04300 or BCERE0014_RS13675 or BCERE0014_RS17305 | -

Genes: BCERE0014_RS13675, BCERE0014_RS04300, BCERE0014_RS17305, BCERE0014_RS01350, BCERE0014_RS25800, BCERE0014_RS15950, BCERE0014_RS11885, WP_012261434.1, WP_033709403.1, BCERE0014_RS18415, WP_002032306.1